HealthyGEM (ssbio/Alveolar-Macrophage): Transport reactions (part 6 of 13)
Organism: Homo sapiens
2501 reactions and 430 genes.

- Na+ [extracellular] + proline [extracellular] => Na+ [cytosol] + proline [cytosol]. MAR05322, encoded by SLC6A7 or SLC6A15 or SLC38A1 or SLC38A2 or SLC38A4 or SLC6A20. PMID 12845534, 10823827, 11452978, 15632147.
- proline [cytosol] + serine [extracellular] <=> proline [extracellular] + serine [cytosol]. MAR05506, encoded by SLC7A5. PMID 14770309, 14770310.
- methionine [cytosol] + proline [extracellular] <=> methionine [extracellular] + proline [cytosol]. MAR05517, encoded by SLC7A5. PMID 14770309, 14770310.
- methionine [extracellular] + Na+ [extracellular] => methionine [cytosol] + Na+ [cytosol]. MAR05324, encoded by SLC6A15 or SLC38A1 or SLC38A2 or SLC38A4 or SLC22A5. PMID 12845534.
- methionine [cytosol] => methionine [extracellular]. MAR05073, encoded by (SLC7A8 and SLC3A2) or SLC7A2 or SLC7A5 or SLC36A1 or SLC7A1 or SLC43A1 or SLC7A7. PMID 12930836, 16288981, 911815, 10049700, 10574970, 11389679, 11557028, 11564694, 12824232, 14574404.
- methionine [cytosol] + serine [extracellular] <=> methionine [extracellular] + serine [cytosol]. MAR05500, encoded by SLC7A5. PMID 14770309, 14770310.
- methionine [cytosol] + tryptophan [extracellular] <=> methionine [extracellular] + tryptophan [cytosol]. MAR05512, encoded by SLC7A5. PMID 14770309, 14770310.
- methionine [cytosol] + phenylalanine [extracellular] <=> methionine [extracellular] + phenylalanine [cytosol]. MAR05513, encoded by SLC7A5. PMID 14770309, 14770310.
- methionine [cytosol] + tyrosine [extracellular] <=> methionine [extracellular] + tyrosine [cytosol]. MAR05514, encoded by SLC7A5. PMID 14770309, 14770310.
- leucine [cytosol] + methionine [extracellular] <=> leucine [extracellular] + methionine [cytosol]. MAR05516, encoded by SLC7A5 and SLC3A2. PMID 14770309, 14770310.
- leucine [cytosol] <=> leucine [extracellular]. MAR05085, encoded by (SLC7A8 and SLC3A2) or SLC7A2 or SLC7A5 or SLC36A1 or SLC7A1 or SLC43A1 or SLC7A7. PMID 12930836, 16288981, 911815, 10049700, 10574970, 11389679, 11557028, 11564694, 12824232, 14574404.
- leucine [extracellular] + Na+ [extracellular] => leucine [cytosol] + Na+ [cytosol]. MAR05315, encoded by SLC7A2 or SLC6A15 or SLC38A1 or SLC38A2 or SLC38A4 or SLC7A1 or SLC3A2. PMID 12930836, 17322374.
- leucine [cytosol] + serine [extracellular] <=> leucine [extracellular] + serine [cytosol]. MAR05505, encoded by SLC7A5. PMID 14770309, 14770310.
- leucine [cytosol] + tryptophan [extracellular] <=> leucine [extracellular] + tryptophan [cytosol]. MAR05526, encoded by SLC7A5. PMID 14770309, 14770310.
- leucine [cytosol] + phenylalanine [extracellular] <=> leucine [extracellular] + phenylalanine [cytosol]. MAR05535, encoded by SLC7A5 or ABCA1. PMID 14770309, 14770310.
- leucine [cytosol] + tyrosine [extracellular] <=> leucine [extracellular] + tyrosine [cytosol]. MAR05543, encoded by SLC7A5. PMID 14770309, 14770310.
- leucine [cytosol] + proline [extracellular] <=> leucine [extracellular] + proline [cytosol]. MAR05557, encoded by SLC7A5. PMID 14770309, 14770310.
- leucine [cytosol] + valine [extracellular] <=> leucine [extracellular] + valine [cytosol]. MAR05559, encoded by SLC7A5. PMID 14770309, 14770310.
- leucine [cytosol] + threonine [extracellular] <=> leucine [extracellular] + threonine [cytosol]. MAR05560, encoded by SLC7A5. PMID 14770309, 14770310.
- homoserine [cytosol] + leucine [extracellular] <=> homoserine [extracellular] + leucine [cytosol]. MAR05561, encoded by SLC7A5. PMID 14770309, 14770310.
- homoserine [cytosol] <=> homoserine [extracellular]. MAR05441, encoded by SLC43A1. PMID 12930836, 16288981, 911815, 10049700, 10574970, 11389679, 11557028, 11564694, 12824232, 14574404.
- homoserine [cytosol] + serine [extracellular] <=> homoserine [extracellular] + serine [cytosol]. MAR05510, encoded by SLC7A5. PMID 14770309, 14770310.
- homoserine [cytosol] + methionine [extracellular] <=> homoserine [extracellular] + methionine [cytosol]. MAR05521, encoded by SLC7A5. PMID 14770309, 14770310.
- homoserine [cytosol] + tryptophan [extracellular] <=> homoserine [extracellular] + tryptophan [cytosol]. MAR05531, encoded by SLC7A5 or ABCA1. PMID 14770309, 14770310.
- homoserine [cytosol] + phenylalanine [extracellular] <=> homoserine [extracellular] + phenylalanine [cytosol]. MAR05540, encoded by SLC7A5 or ABCA1. PMID 14770309, 14770310.
- homoserine [cytosol] + tyrosine [extracellular] <=> homoserine [extracellular] + tyrosine [cytosol]. MAR05548, encoded by SLC7A5. PMID 14770309, 14770310.
- homoserine [cytosol] + proline [extracellular] <=> homoserine [extracellular] + proline [cytosol]. MAR05566, encoded by SLC7A5. PMID 14770309, 14770310.
- homoserine [cytosol] + valine [extracellular] <=> homoserine [extracellular] + valine [cytosol]. MAR05573, encoded by SLC7A5. PMID 14770309, 14770310.
- homoserine [cytosol] + threonine [extracellular] <=> homoserine [extracellular] + threonine [cytosol]. MAR05575, encoded by SLC7A5. PMID 14770309, 14770310.
- homoserine [cytosol] + isoleucine [extracellular] <=> homoserine [extracellular] + isoleucine [cytosol]. MAR05577, encoded by SLC7A5. PMID 14770309, 14770310.
- homoserine [extracellular] + Na+ [extracellular] + serine [cytosol] => homoserine [cytosol] + Na+ [cytosol] + serine [extracellular]. MAR05800, encoded by SLC7A6. PMID 14770309, 14770310.
- homoserine [cytosol] + Na+ [extracellular] + serine [extracellular] => homoserine [extracellular] + Na+ [cytosol] + serine [cytosol]. MAR05645, encoded by SLC7A6 or SLC7A5. PMID 14770309, 14770310.
- homoserine [extracellular] + methionine [cytosol] + Na+ [extracellular] => homoserine [cytosol] + methionine [extracellular] + Na+ [cytosol]. MAR05801, encoded by SLC7A6. PMID 14770309, 14770310.
- homoserine [cytosol] + methionine [extracellular] + Na+ [extracellular] => homoserine [extracellular] + methionine [cytosol] + Na+ [cytosol]. MAR05660, encoded by SLC7A6 or SLC7A5. PMID 14770309, 14770310.
- homoserine [extracellular] + Na+ [extracellular] + tryptophan [cytosol] => homoserine [cytosol] + Na+ [cytosol] + tryptophan [extracellular]. MAR05802, encoded by SLC7A6. PMID 14770309, 14770310.
- homoserine [cytosol] + Na+ [extracellular] + tryptophan [extracellular] => homoserine [extracellular] + Na+ [cytosol] + tryptophan [cytosol]. MAR05675, encoded by SLC7A6 or SLC7A5. PMID 14770309, 14770310.
- homoserine [extracellular] + Na+ [extracellular] + phenylalanine [cytosol] => homoserine [cytosol] + Na+ [cytosol] + phenylalanine [extracellular]. MAR05803, encoded by SLC7A6. PMID 14770309, 14770310.
- homoserine [cytosol] + Na+ [extracellular] + phenylalanine [extracellular] => homoserine [extracellular] + Na+ [cytosol] + phenylalanine [cytosol]. MAR05690, encoded by SLC7A6. PMID 14770309, 14770310.
- homoserine [extracellular] + Na+ [extracellular] + tyrosine [cytosol] => homoserine [cytosol] + Na+ [cytosol] + tyrosine [extracellular]. MAR05804, encoded by SLC7A6. PMID 14770309, 14770310.
- homoserine [cytosol] + Na+ [extracellular] + tyrosine [extracellular] => homoserine [extracellular] + Na+ [cytosol] + tyrosine [cytosol]. MAR05705, encoded by SLC7A6. PMID 14770309, 14770310.
- homoserine [extracellular] + leucine [cytosol] + Na+ [extracellular] => homoserine [cytosol] + leucine [extracellular] + Na+ [cytosol]. MAR05806, encoded by SLC7A6. PMID 14770309, 14770310.
- homoserine [cytosol] + leucine [extracellular] + Na+ [extracellular] => homoserine [extracellular] + leucine [cytosol] + Na+ [cytosol]. MAR05735, encoded by SLC7A6. PMID 14770309, 14770310.
- homoserine [extracellular] + Na+ [extracellular] + proline [cytosol] => homoserine [cytosol] + Na+ [cytosol] + proline [extracellular]. MAR05807, encoded by SLC7A6. PMID 14770309, 14770310.
- homoserine [cytosol] + Na+ [extracellular] + proline [extracellular] => homoserine [extracellular] + Na+ [cytosol] + proline [cytosol]. MAR05750, encoded by SLC7A6. PMID 14770309, 14770310.
- homoserine [extracellular] + Na+ [extracellular] + valine [cytosol] => homoserine [cytosol] + Na+ [cytosol] + valine [extracellular]. MAR05809, encoded by SLC7A6. PMID 14770309, 14770310.
- homoserine [cytosol] + Na+ [extracellular] + valine [extracellular] => homoserine [extracellular] + Na+ [cytosol] + valine [cytosol]. MAR05780, encoded by SLC7A6. PMID 14770309, 14770310.
- homoserine [extracellular] + Na+ [extracellular] + threonine [cytosol] => homoserine [cytosol] + Na+ [cytosol] + threonine [extracellular]. MAR05810, encoded by SLC7A6. PMID 14770309, 14770310.
- homoserine [cytosol] + Na+ [extracellular] + threonine [extracellular] => homoserine [extracellular] + Na+ [cytosol] + threonine [cytosol]. MAR05795, encoded by SLC7A6. PMID 14770309, 14770310.
- homoserine [extracellular] + isoleucine [cytosol] + Na+ [extracellular] => homoserine [cytosol] + isoleucine [extracellular] + Na+ [cytosol]. MAR05811, encoded by SLC7A6. PMID 14770309, 14770310.
- homoserine [cytosol] + isoleucine [extracellular] + Na+ [extracellular] => homoserine [extracellular] + isoleucine [cytosol] + Na+ [cytosol]. MAR05826, encoded by SLC7A6. PMID 14770309, 14770310.
- homoserine [extracellular] + lysine [cytosol] + Na+ [extracellular] => homoserine [cytosol] + lysine [extracellular] + Na+ [cytosol]. MAR05897, encoded by SLC7A6. PMID 14770309, 14770310.
- homoserine [cytosol] + lysine [extracellular] => homoserine [extracellular] + lysine [cytosol]. MAR05921, encoded by SLC7A9 and SLC7A6 and SLC3A1. PMID 14770309, 14770310.
- homoserine [extracellular] + Na+ [extracellular] + ornithine [cytosol] => homoserine [cytosol] + Na+ [cytosol] + ornithine [extracellular]. MAR05899, encoded by SLC7A6. PMID 14770309, 14770310.
- homoserine [cytosol] + ornithine [extracellular] => homoserine [extracellular] + ornithine [cytosol]. MAR05953, encoded by SLC7A9 and SLC7A6 and SLC3A1. PMID 14770309, 14770310.
- histidine [cytosol] + homoserine [extracellular] + Na+ [extracellular] => histidine [extracellular] + homoserine [cytosol] + Na+ [cytosol]. MAR05900, encoded by SLC7A6. PMID 14770309, 14770310.
- histidine [extracellular] + serine [cytosol] => histidine [cytosol] + serine [extracellular]. MAR05958, encoded by SLC7A9 and SLC7A6 and SLC3A1. PMID 14770309, 14770310.
- histidine [cytosol] + Na+ [extracellular] + serine [extracellular] => histidine [extracellular] + Na+ [cytosol] + serine [cytosol]. MAR05845, encoded by SLC7A6. PMID 14770309, 14770310.
- histidine [extracellular] + methionine [cytosol] => histidine [cytosol] + methionine [extracellular]. MAR05959, encoded by SLC7A9 and SLC7A6 and SLC3A1. PMID 14770309, 14770310.
- histidine [cytosol] + methionine [extracellular] + Na+ [extracellular] => histidine [extracellular] + methionine [cytosol] + Na+ [cytosol]. MAR05850, encoded by SLC7A6. PMID 14770309, 14770310.
- histidine [extracellular] + tryptophan [cytosol] => histidine [cytosol] + tryptophan [extracellular]. MAR05960, encoded by SLC7A9 and SLC7A6 and SLC3A1. PMID 14770309, 14770310.
- histidine [cytosol] + Na+ [extracellular] + tryptophan [extracellular] => histidine [extracellular] + Na+ [cytosol] + tryptophan [cytosol]. MAR05855, encoded by SLC7A6. PMID 14770309, 14770310.
- histidine [extracellular] + phenylalanine [cytosol] => histidine [cytosol] + phenylalanine [extracellular]. MAR05961, encoded by SLC7A9 and SLC7A6 and SLC3A1. PMID 14770309, 14770310.
- histidine [cytosol] + Na+ [extracellular] + phenylalanine [extracellular] => histidine [extracellular] + Na+ [cytosol] + phenylalanine [cytosol]. MAR05860, encoded by SLC7A6. PMID 14770309, 14770310.
- histidine [extracellular] + tyrosine [cytosol] => histidine [cytosol] + tyrosine [extracellular]. MAR05962, encoded by SLC7A9 and SLC7A6 and SLC3A1. PMID 14770309, 14770310.
- histidine [cytosol] + Na+ [extracellular] + tyrosine [extracellular] => histidine [extracellular] + Na+ [cytosol] + tyrosine [cytosol]. MAR05865, encoded by SLC7A6. PMID 14770309, 14770310.
- histidine [extracellular] + leucine [cytosol] => histidine [cytosol] + leucine [extracellular]. MAR05964, encoded by SLC7A9 and SLC7A6 and SLC3A1. PMID 14770309, 14770310.
- histidine [cytosol] + leucine [extracellular] + Na+ [extracellular] => histidine [extracellular] + leucine [cytosol] + Na+ [cytosol]. MAR05875, encoded by SLC7A6. PMID 14770309, 14770310.
- histidine [extracellular] + proline [cytosol] => histidine [cytosol] + proline [extracellular]. MAR05965, encoded by SLC7A9 and SLC7A6 and SLC3A1. PMID 14770309, 14770310.
- histidine [cytosol] + Na+ [extracellular] + proline [extracellular] => histidine [extracellular] + Na+ [cytosol] + proline [cytosol]. MAR05880, encoded by SLC7A6. PMID 14770309, 14770310.
- histidine [extracellular] + valine [cytosol] => histidine [cytosol] + valine [extracellular]. MAR05967, encoded by SLC7A9 and SLC7A6 and SLC3A1. PMID 14770309, 14770310.
- histidine [cytosol] + Na+ [extracellular] + valine [extracellular] => histidine [extracellular] + Na+ [cytosol] + valine [cytosol]. MAR05890, encoded by SLC7A6. PMID 14770309, 14770310.
- histidine [extracellular] + threonine [cytosol] => histidine [cytosol] + threonine [extracellular]. MAR05968, encoded by SLC7A9 and SLC7A6 and SLC3A1. PMID 14770309, 14770310.
- histidine [cytosol] + Na+ [extracellular] + threonine [extracellular] => histidine [extracellular] + Na+ [cytosol] + threonine [cytosol]. MAR05895, encoded by SLC7A6. PMID 14770309, 14770310.
- histidine [extracellular] + homoserine [cytosol] => histidine [cytosol] + homoserine [extracellular]. MAR05969, encoded by SLC7A9 and SLC7A6 and SLC3A1. PMID 14770309, 14770310.
- histidine [cytosol] + isoleucine [extracellular] + Na+ [extracellular] => histidine [extracellular] + isoleucine [cytosol] + Na+ [cytosol]. MAR05905, encoded by SLC7A6. PMID 14770309, 14770310.
- histidine [extracellular] + isoleucine [cytosol] => histidine [cytosol] + isoleucine [extracellular]. MAR05970, encoded by SLC7A9 and SLC7A6 and SLC3A1. PMID 14770309, 14770310.
- H+ [cytosol] + histidine [cytosol] + ornithine [mitochondria] => H+ [mitochondria] + histidine [mitochondria] + ornithine [cytosol]. MAR06313, encoded by SLC25A15. PMID 14598172.
- histidine [mitochondria] + ornithine [cytosol] + H+ [inner mitochondria] => H+ [mitochondria] + histidine [cytosol] + ornithine [mitochondria]. MAR06314, encoded by SLC25A15. PMID 14598172.
- H+ [cytosol] + ornithine [mitochondria] => H+ [mitochondria] + ornithine [cytosol]. MAR05105, encoded by SLC25A15. PMID 14598172, 8132483.
- Na+ [extracellular] + ornithine [cytosol] + serine [extracellular] => Na+ [cytosol] + ornithine [extracellular] + serine [cytosol]. MAR05844, encoded by SLC7A6. PMID 14770309, 14770310.
- ornithine [extracellular] => ornithine [cytosol]. MAR05094, encoded by SLC7A2 or SLC38A4 or SLC7A1. PMID 14770310, 11004451, 15465786, 16082501, 17466261, 7718542, 10049700, 10072483, 10391915, 10574970, 11311135, 11389679, 11557028, 11564694, 11742812, 11827462, 12117417, 12824232, 14574404, 7690540, 9751058, 9759917, 12883891, 16288981, 1904693, 4424190, 6432599, 9868191.
- methionine [extracellular] + Na+ [extracellular] + ornithine [cytosol] => methionine [cytosol] + Na+ [cytosol] + ornithine [extracellular]. MAR05849, encoded by SLC7A6. PMID 14770309, 14770310.
- methionine [cytosol] + valine [extracellular] <=> methionine [extracellular] + valine [cytosol]. MAR05519, encoded by SLC7A5. PMID 14770309, 14770310.
- methionine [cytosol] + threonine [extracellular] <=> methionine [extracellular] + threonine [cytosol]. MAR05520, encoded by SLC7A5. PMID 14770309, 14770310.
- isoleucine [cytosol] + methionine [extracellular] <=> isoleucine [extracellular] + methionine [cytosol]. MAR05522, encoded by SLC7A5. PMID 14770309, 14770310.
- isoleucine [cytosol] <=> isoleucine [extracellular]. MAR05092, encoded by (SLC7A8 and SLC3A2) or SLC7A2 or SLC7A5 or SLC36A1 or SLC7A1 or SLC43A1 or SLC7A7. PMID 12930836, 16288981, 911815, 10049700, 10574970, 11389679, 11557028, 11564694, 12824232, 14574404.
- isoleucine [extracellular] + Na+ [extracellular] => isoleucine [cytosol] + Na+ [cytosol]. MAR05316, encoded by SLC6A15. PMID 12930836, 17322374.
- isoleucine [cytosol] + serine [extracellular] <=> isoleucine [extracellular] + serine [cytosol]. MAR05511, encoded by SLC7A5. PMID 14770309, 14770310.
- isoleucine [cytosol] + tryptophan [extracellular] <=> isoleucine [extracellular] + tryptophan [cytosol]. MAR05532, encoded by SLC7A5 or ABCA1. PMID 14770309, 14770310.
- isoleucine [cytosol] + phenylalanine [extracellular] <=> isoleucine [extracellular] + phenylalanine [cytosol]. MAR05541, encoded by SLC7A5 or ABCA1. PMID 14770309, 14770310.
- isoleucine [cytosol] + tyrosine [extracellular] <=> isoleucine [extracellular] + tyrosine [cytosol]. MAR05549, encoded by SLC7A5. PMID 14770309, 14770310.
- isoleucine [cytosol] + leucine [extracellular] <=> isoleucine [extracellular] + leucine [cytosol]. MAR05562, encoded by SLC7A5. PMID 14770309, 14770310.
- isoleucine [cytosol] + proline [extracellular] <=> isoleucine [extracellular] + proline [cytosol]. MAR05567, encoded by SLC7A5. PMID 14770309, 14770310.
- isoleucine [cytosol] + valine [extracellular] <=> isoleucine [extracellular] + valine [cytosol]. MAR05574, encoded by SLC7A5. PMID 14770309, 14770310.
- isoleucine [cytosol] + threonine [extracellular] <=> isoleucine [extracellular] + threonine [cytosol]. MAR05576, encoded by SLC7A5. PMID 14770309, 14770310.
- isoleucine [extracellular] + Na+ [extracellular] + serine [cytosol] => isoleucine [cytosol] + Na+ [cytosol] + serine [extracellular]. MAR05815, encoded by SLC7A6. PMID 14770309, 14770310.
- isoleucine [cytosol] + Na+ [extracellular] + serine [extracellular] => isoleucine [extracellular] + Na+ [cytosol] + serine [cytosol]. MAR05646, encoded by SLC7A6 or SLC7A5. PMID 14770309, 14770310.
- isoleucine [extracellular] + methionine [cytosol] + Na+ [extracellular] => isoleucine [cytosol] + methionine [extracellular] + Na+ [cytosol]. MAR05816, encoded by SLC7A6. PMID 14770309, 14770310.
- isoleucine [cytosol] + methionine [extracellular] + Na+ [extracellular] => isoleucine [extracellular] + methionine [cytosol] + Na+ [cytosol]. MAR05661, encoded by SLC7A6 or SLC7A5. PMID 14770309, 14770310.
- isoleucine [extracellular] + Na+ [extracellular] + tryptophan [cytosol] => isoleucine [cytosol] + Na+ [cytosol] + tryptophan [extracellular]. MAR05817, encoded by SLC7A6. PMID 14770309, 14770310.
- isoleucine [cytosol] + Na+ [extracellular] + tryptophan [extracellular] => isoleucine [extracellular] + Na+ [cytosol] + tryptophan [cytosol]. MAR05676, encoded by SLC7A6 or SLC7A5. PMID 14770309, 14770310.
- isoleucine [extracellular] + Na+ [extracellular] + phenylalanine [cytosol] => isoleucine [cytosol] + Na+ [cytosol] + phenylalanine [extracellular]. MAR05818, encoded by SLC7A6. PMID 14770309, 14770310.
- isoleucine [cytosol] + Na+ [extracellular] + phenylalanine [extracellular] => isoleucine [extracellular] + Na+ [cytosol] + phenylalanine [cytosol]. MAR05691, encoded by SLC7A6. PMID 14770309, 14770310.
- isoleucine [extracellular] + Na+ [extracellular] + tyrosine [cytosol] => isoleucine [cytosol] + Na+ [cytosol] + tyrosine [extracellular]. MAR05819, encoded by SLC7A6. PMID 14770309, 14770310.
- isoleucine [cytosol] + Na+ [extracellular] + tyrosine [extracellular] => isoleucine [extracellular] + Na+ [cytosol] + tyrosine [cytosol]. MAR05706, encoded by SLC7A6. PMID 14770309, 14770310.
- isoleucine [extracellular] + leucine [cytosol] + Na+ [extracellular] => isoleucine [cytosol] + leucine [extracellular] + Na+ [cytosol]. MAR05821, encoded by SLC7A6. PMID 14770309, 14770310.
- isoleucine [cytosol] + leucine [extracellular] + Na+ [extracellular] => isoleucine [extracellular] + leucine [cytosol] + Na+ [cytosol]. MAR05736, encoded by SLC7A6. PMID 14770309, 14770310.
- isoleucine [extracellular] + Na+ [extracellular] + proline [cytosol] => isoleucine [cytosol] + Na+ [cytosol] + proline [extracellular]. MAR05822, encoded by SLC7A6. PMID 14770309, 14770310.
- isoleucine [cytosol] + Na+ [extracellular] + proline [extracellular] => isoleucine [extracellular] + Na+ [cytosol] + proline [cytosol]. MAR05751, encoded by SLC7A6. PMID 14770309, 14770310.
- isoleucine [extracellular] + Na+ [extracellular] + valine [cytosol] => isoleucine [cytosol] + Na+ [cytosol] + valine [extracellular]. MAR05824, encoded by SLC7A6. PMID 14770309, 14770310.
- isoleucine [cytosol] + Na+ [extracellular] + valine [extracellular] => isoleucine [extracellular] + Na+ [cytosol] + valine [cytosol]. MAR05781, encoded by SLC7A6. PMID 14770309, 14770310.
- isoleucine [extracellular] + Na+ [extracellular] + threonine [cytosol] => isoleucine [cytosol] + Na+ [cytosol] + threonine [extracellular]. MAR05825, encoded by SLC7A6. PMID 14770309, 14770310.
- isoleucine [cytosol] + Na+ [extracellular] + threonine [extracellular] => isoleucine [extracellular] + Na+ [cytosol] + threonine [cytosol]. MAR05796, encoded by SLC7A6. PMID 14770309, 14770310.
- isoleucine [extracellular] + lysine [cytosol] + Na+ [extracellular] => isoleucine [cytosol] + lysine [extracellular] + Na+ [cytosol]. MAR05902, encoded by SLC7A6. PMID 14770309, 14770310.
- isoleucine [cytosol] + lysine [extracellular] => isoleucine [extracellular] + lysine [cytosol]. MAR05922, encoded by SLC7A9 and SLC7A6 and SLC3A1. PMID 14770309, 14770310.
- isoleucine [extracellular] + Na+ [extracellular] + ornithine [cytosol] => isoleucine [cytosol] + Na+ [cytosol] + ornithine [extracellular]. MAR05904, encoded by SLC7A6. PMID 14770309, 14770310.
- isoleucine [cytosol] + ornithine [extracellular] => isoleucine [extracellular] + ornithine [cytosol]. MAR05954, encoded by SLC7A9 and SLC7A6 and SLC3A1. PMID 14770309, 14770310.
- chloride [extracellular] + isoleucine [extracellular] + 2 Na+ [extracellular] => chloride [cytosol] + isoleucine [cytosol] + 2 Na+ [cytosol]. MAR09594, encoded by SLC6A9 or SLC6A14.
- Na+ [extracellular] + ornithine [cytosol] + tryptophan [extracellular] => Na+ [cytosol] + ornithine [extracellular] + tryptophan [cytosol]. MAR05854, encoded by SLC7A6. PMID 14770309, 14770310.
- ornithine [extracellular] + serine [cytosol] => ornithine [cytosol] + serine [extracellular]. MAR05942, encoded by SLC7A9 and SLC7A6 and SLC3A1. PMID 14770309, 14770310.
- Na+ [extracellular] + ornithine [cytosol] + phenylalanine [extracellular] => Na+ [cytosol] + ornithine [extracellular] + phenylalanine [cytosol]. MAR05859, encoded by SLC7A6. PMID 14770309, 14770310.
- methionine [cytosol] + ornithine [extracellular] => methionine [extracellular] + ornithine [cytosol]. MAR05943, encoded by SLC7A9 and SLC7A6 and SLC3A1. PMID 14770309, 14770310.
- methionine [extracellular] + Na+ [extracellular] + serine [cytosol] => methionine [cytosol] + Na+ [cytosol] + serine [extracellular]. MAR05650, encoded by SLC7A6 or SLC7A5. PMID 14770309, 14770310.
- methionine [cytosol] + Na+ [extracellular] + serine [extracellular] => methionine [extracellular] + Na+ [cytosol] + serine [cytosol]. MAR05635, encoded by SLC7A6 or SLC7A5. PMID 14770309, 14770310.
- methionine [extracellular] + Na+ [extracellular] + tryptophan [cytosol] => methionine [cytosol] + Na+ [cytosol] + tryptophan [extracellular]. MAR05651, encoded by SLC7A6 or SLC7A5. PMID 14770309, 14770310.
- methionine [cytosol] + Na+ [extracellular] + tryptophan [extracellular] => methionine [extracellular] + Na+ [cytosol] + tryptophan [cytosol]. MAR05666, encoded by SLC7A6 or SLC7A5. PMID 14770309, 14770310.
- methionine [extracellular] + Na+ [extracellular] + phenylalanine [cytosol] => methionine [cytosol] + Na+ [cytosol] + phenylalanine [extracellular]. MAR05652, encoded by SLC7A6 or SLC7A5. PMID 14770309, 14770310.
- methionine [cytosol] + Na+ [extracellular] + phenylalanine [extracellular] => methionine [extracellular] + Na+ [cytosol] + phenylalanine [cytosol]. MAR05681, encoded by SLC7A6. PMID 14770309, 14770310.
- methionine [extracellular] + Na+ [extracellular] + tyrosine [cytosol] => methionine [cytosol] + Na+ [cytosol] + tyrosine [extracellular]. MAR05653, encoded by SLC7A6 or SLC7A5. PMID 14770309, 14770310.
- methionine [cytosol] + Na+ [extracellular] + tyrosine [extracellular] => methionine [extracellular] + Na+ [cytosol] + tyrosine [cytosol]. MAR05696, encoded by SLC7A6. PMID 14770309, 14770310.
- leucine [cytosol] + methionine [extracellular] + Na+ [extracellular] => leucine [extracellular] + methionine [cytosol] + Na+ [cytosol]. MAR05655, encoded by SLC7A6 or SLC7A5. PMID 14770309, 14770310.
- leucine [extracellular] + Na+ [extracellular] + serine [cytosol] => leucine [cytosol] + Na+ [cytosol] + serine [extracellular]. MAR05725, encoded by SLC7A6. PMID 14770309, 14770310.
- leucine [cytosol] + Na+ [extracellular] + serine [extracellular] => leucine [extracellular] + Na+ [cytosol] + serine [cytosol]. MAR05640, encoded by SLC7A6 or SLC7A5. PMID 14770309, 14770310.
- leucine [extracellular] + methionine [cytosol] + Na+ [extracellular] => leucine [cytosol] + methionine [extracellular] + Na+ [cytosol]. MAR05726, encoded by SLC7A6. PMID 14770309, 14770310.
- leucine [cytosol] + Na+ [extracellular] + tryptophan [extracellular] => leucine [extracellular] + Na+ [cytosol] + tryptophan [cytosol]. MAR05670, encoded by SLC7A6 or SLC7A5. PMID 14770309, 14770310.
- leucine [extracellular] + Na+ [extracellular] + tryptophan [cytosol] => leucine [cytosol] + Na+ [cytosol] + tryptophan [extracellular]. MAR05727, encoded by SLC7A6. PMID 14770309, 14770310.
- leucine [cytosol] + Na+ [extracellular] + phenylalanine [extracellular] => leucine [extracellular] + Na+ [cytosol] + phenylalanine [cytosol]. MAR05685, encoded by SLC7A6. PMID 14770309, 14770310.
- leucine [extracellular] + Na+ [extracellular] + phenylalanine [cytosol] => leucine [cytosol] + Na+ [cytosol] + phenylalanine [extracellular]. MAR05728, encoded by SLC7A6. PMID 14770309, 14770310.
- leucine [cytosol] + Na+ [extracellular] + tyrosine [extracellular] => leucine [extracellular] + Na+ [cytosol] + tyrosine [cytosol]. MAR05700, encoded by SLC7A6. PMID 14770309, 14770310.
- leucine [extracellular] + Na+ [extracellular] + tyrosine [cytosol] => leucine [cytosol] + Na+ [cytosol] + tyrosine [extracellular]. MAR05729, encoded by SLC7A6. PMID 14770309, 14770310.
- leucine [cytosol] + Na+ [extracellular] + proline [extracellular] => leucine [extracellular] + Na+ [cytosol] + proline [cytosol]. MAR05746, encoded by SLC7A6. PMID 14770309, 14770310.
- leucine [extracellular] + Na+ [extracellular] + proline [cytosol] => leucine [cytosol] + Na+ [cytosol] + proline [extracellular]. MAR05731, encoded by SLC7A6. PMID 14770309, 14770310.
- leucine [cytosol] + Na+ [extracellular] + valine [extracellular] => leucine [extracellular] + Na+ [cytosol] + valine [cytosol]. MAR05776, encoded by SLC7A6. PMID 14770309, 14770310.
- leucine [extracellular] + Na+ [extracellular] + valine [cytosol] => leucine [cytosol] + Na+ [cytosol] + valine [extracellular]. MAR05733, encoded by SLC7A6. PMID 14770309, 14770310.
- leucine [cytosol] + Na+ [extracellular] + threonine [extracellular] => leucine [extracellular] + Na+ [cytosol] + threonine [cytosol]. MAR05791, encoded by SLC7A6. PMID 14770309, 14770310.
- leucine [extracellular] + Na+ [extracellular] + threonine [cytosol] => leucine [cytosol] + Na+ [cytosol] + threonine [extracellular]. MAR05734, encoded by SLC7A6. PMID 14770309, 14770310.
- leucine [cytosol] + lysine [extracellular] => leucine [extracellular] + lysine [cytosol]. MAR05916, encoded by SLC7A9 and SLC7A6 and SLC3A1. PMID 14770309, 14770310.
- leucine [extracellular] + lysine [cytosol] + Na+ [extracellular] => leucine [cytosol] + lysine [extracellular] + Na+ [cytosol]. MAR05872, encoded by SLC7A6. PMID 14770309, 14770310.
- leucine [cytosol] + ornithine [extracellular] => leucine [extracellular] + ornithine [cytosol]. MAR05948, encoded by SLC7A9 and SLC7A6 and SLC3A1. PMID 14770309, 14770310.
- leucine [extracellular] + Na+ [extracellular] + ornithine [cytosol] => leucine [cytosol] + Na+ [cytosol] + ornithine [extracellular]. MAR05874, encoded by SLC7A6. PMID 14770309, 14770310.
- L-dopa [extracellular] + leucine [cytosol] => L-dopa [cytosol] + leucine [extracellular]. Transport of 3, 4-Dihydroxy-L-Phenylalanine by Lat1 in Association with 4F2Hc, Across the Apical Surface of the Membranes, encoded by SLC7A5 and SLC3A2. PMID 19035290, 12634921, 12063083, 11546643, 16027961, 11901210. Hans Gerhard Vogel, Franz J. Hock, Jochen Maas, Dieter Mayer (2006),  Drug discovery and evaluation: Safety and pharmacokinetic assays, Springer publication, Chapter II D, page 456, table 3
- L-dopa [cytosol] <=> L-dopa [extracellular]. MAR08081, encoded by SLC16A10.
- chloride [extracellular] + leucine [extracellular] + 2 Na+ [extracellular] => chloride [cytosol] + leucine [cytosol] + 2 Na+ [cytosol]. MAR09595, encoded by SLC6A9 or SLC6A14.
- cystine [extracellular] + leucine [cytosol] => cystine [cytosol] + leucine [extracellular]. Transport of L-Cystine (L-Leucine antiport) by B0, +At Transporter, encoded by SLC7A9 and SLC3A1. PMID 10958334, 19184091, 18195088, 11546643.
- arginine [cytosol] + H+ [extracellular] + leucine [extracellular] => arginine [extracellular] + H+ [cytosol] + leucine [cytosol]. Transport of Leucine by Y+Lat1 Or Y+Lat2 with Symporter of H, encoded by (SLC7A6 and SLC3A2) or (SLC7A7 and SLC3A2). PMID 11546643, 18195088.
- H2O + Leucylleucine <=> 2 leucine in the cytosol. Hydrolysis of Leucylleucine, encoded by LAP3. PMID 1908238, 1931152.
- leucine [cytosol] + kynurenine [extracellular] <=> kynurenine [cytosol] + leucine [extracellular]. Transport of L-Kynurenine (EC 5.1.3.1), encoded by SLC43A1.
- kynurenine [extracellular] <=> kynurenine [cytosol]. Transport of L-Kynurenine, encoded by SLC43A1.
- phenylalanine [cytosol] + kynurenine [extracellular] <=> kynurenine [cytosol] + phenylalanine [extracellular]. Transport of L-Kynurenine, encoded by SLC7A8.
- phenylalanine [cytosol] <=> phenylalanine [extracellular]. MAR05082, encoded by (SLC7A8 and SLC3A2) or SLC7A2 or SLC7A5 or SLC16A10 or SLC36A1 or SLC7A1 or SLC43A1 or SLC7A7. PMID 12930836, 16288981, 911815, 10049700, 10574970, 11389679, 11557028, 11564694, 12824232, 14574404.
- Na+ [extracellular] + phenylalanine [extracellular] => Na+ [cytosol] + phenylalanine [cytosol]. MAR05319, encoded by SLC7A2 or SLC38A1 or SLC38A2 or SLC38A4 or SLC7A1.
- phenylalanine [cytosol] + serine [extracellular] <=> phenylalanine [extracellular] + serine [cytosol]. MAR05502, encoded by SLC7A5. PMID 14770309, 14770310.
- phenylalanine [cytosol] + tryptophan [extracellular] <=> phenylalanine [extracellular] + tryptophan [cytosol]. MAR05523, encoded by SLC7A5. PMID 14770309, 14770310.
- phenylalanine [cytosol] + tyrosine [extracellular] <=> phenylalanine [extracellular] + tyrosine [cytosol]. MAR05533, encoded by SLC7A5 or ABCA1. PMID 14770309, 14770310.
- phenylalanine [cytosol] + proline [extracellular] <=> phenylalanine [extracellular] + proline [cytosol]. MAR05536, encoded by SLC7A5 or ABCA1. PMID 14770309, 14770310.
- phenylalanine [cytosol] + valine [extracellular] <=> phenylalanine [extracellular] + valine [cytosol]. MAR05538, encoded by SLC7A5 or ABCA1. PMID 14770309, 14770310.
- phenylalanine [cytosol] + threonine [extracellular] <=> phenylalanine [extracellular] + threonine [cytosol]. MAR05539, encoded by SLC7A5 or ABCA1. PMID 14770309, 14770310.
- Na+ [extracellular] + phenylalanine [extracellular] + serine [cytosol] => Na+ [cytosol] + phenylalanine [cytosol] + serine [extracellular]. MAR05680, encoded by SLC7A6. PMID 14770309, 14770310.
- Na+ [extracellular] + phenylalanine [cytosol] + serine [extracellular] => Na+ [cytosol] + phenylalanine [extracellular] + serine [cytosol]. MAR05637, encoded by SLC7A6 or SLC7A5. PMID 14770309, 14770310.
- Na+ [extracellular] + phenylalanine [extracellular] + tryptophan [cytosol] => Na+ [cytosol] + phenylalanine [cytosol] + tryptophan [extracellular]. MAR05682, encoded by SLC7A6. PMID 14770309, 14770310.
- Na+ [extracellular] + phenylalanine [cytosol] + tryptophan [extracellular] => Na+ [cytosol] + phenylalanine [extracellular] + tryptophan [cytosol]. MAR05667, encoded by SLC7A6 or SLC7A5. PMID 14770309, 14770310.
- Na+ [extracellular] + phenylalanine [extracellular] + tyrosine [cytosol] => Na+ [cytosol] + phenylalanine [cytosol] + tyrosine [extracellular]. MAR05683, encoded by SLC7A6. PMID 14770309, 14770310.
- Na+ [extracellular] + phenylalanine [cytosol] + tyrosine [extracellular] => Na+ [cytosol] + phenylalanine [extracellular] + tyrosine [cytosol]. MAR05698, encoded by SLC7A6. PMID 14770309, 14770310.
- Na+ [extracellular] + phenylalanine [extracellular] + proline [cytosol] => Na+ [cytosol] + phenylalanine [cytosol] + proline [extracellular]. MAR05686, encoded by SLC7A6. PMID 14770309, 14770310.
- Na+ [extracellular] + phenylalanine [cytosol] + proline [extracellular] => Na+ [cytosol] + phenylalanine [extracellular] + proline [cytosol]. MAR05743, encoded by SLC7A6. PMID 14770309, 14770310.
- Na+ [extracellular] + phenylalanine [extracellular] + valine [cytosol] => Na+ [cytosol] + phenylalanine [cytosol] + valine [extracellular]. MAR05688, encoded by SLC7A6. PMID 14770309, 14770310.
- Na+ [extracellular] + phenylalanine [cytosol] + valine [extracellular] => Na+ [cytosol] + phenylalanine [extracellular] + valine [cytosol]. MAR05773, encoded by SLC7A6. PMID 14770309, 14770310.
- Na+ [extracellular] + phenylalanine [extracellular] + threonine [cytosol] => Na+ [cytosol] + phenylalanine [cytosol] + threonine [extracellular]. MAR05689, encoded by SLC7A6. PMID 14770309, 14770310.
- Na+ [extracellular] + phenylalanine [cytosol] + threonine [extracellular] => Na+ [cytosol] + phenylalanine [extracellular] + threonine [cytosol]. MAR05788, encoded by SLC7A6. PMID 14770309, 14770310.
- lysine [cytosol] + Na+ [extracellular] + phenylalanine [extracellular] => lysine [extracellular] + Na+ [cytosol] + phenylalanine [cytosol]. MAR05857, encoded by SLC7A6. PMID 14770309, 14770310.
- lysine [extracellular] + serine [cytosol] => lysine [cytosol] + serine [extracellular]. MAR05910, encoded by SLC7A9 and SLC7A6 and SLC3A1. PMID 14770309, 14770310.
- lysine [cytosol] + Na+ [extracellular] + serine [extracellular] => lysine [extracellular] + Na+ [cytosol] + serine [cytosol]. MAR05842, encoded by SLC7A6 or SLC3A1 or SLC7A7. PMID 14770309, 14770310.
- lysine [extracellular] + methionine [cytosol] => lysine [cytosol] + methionine [extracellular]. MAR05911, encoded by SLC7A9 and SLC7A6 and SLC3A1. PMID 14770309, 14770310.
- lysine [cytosol] + methionine [extracellular] + Na+ [extracellular] => lysine [extracellular] + methionine [cytosol] + Na+ [cytosol]. MAR05847, encoded by SLC7A6. PMID 14770309, 14770310.
- lysine [extracellular] + tryptophan [cytosol] => lysine [cytosol] + tryptophan [extracellular]. MAR05912, encoded by SLC7A9 and SLC7A6 and SLC3A1. PMID 14770309, 14770310.
- lysine [cytosol] + Na+ [extracellular] + tryptophan [extracellular] => lysine [extracellular] + Na+ [cytosol] + tryptophan [cytosol]. MAR05852, encoded by SLC7A6. PMID 14770309, 14770310.
- lysine [extracellular] + phenylalanine [cytosol] => lysine [cytosol] + phenylalanine [extracellular]. MAR05913, encoded by SLC7A9 and SLC7A6 and SLC3A1. PMID 14770309, 14770310.
- lysine [cytosol] + Na+ [extracellular] + tyrosine [extracellular] => lysine [extracellular] + Na+ [cytosol] + tyrosine [cytosol]. MAR05862, encoded by SLC7A6. PMID 14770309, 14770310.
- lysine [extracellular] + tyrosine [cytosol] => lysine [cytosol] + tyrosine [extracellular]. MAR05914, encoded by SLC7A9 and SLC7A6 and SLC3A1. PMID 14770309, 14770310.
- lysine [cytosol] + Na+ [extracellular] + proline [extracellular] => lysine [extracellular] + Na+ [cytosol] + proline [cytosol]. MAR05877, encoded by SLC7A6. PMID 14770309, 14770310.
- lysine [extracellular] + proline [cytosol] => lysine [cytosol] + proline [extracellular]. MAR05917, encoded by SLC7A9 and SLC7A6 and SLC3A1. PMID 14770309, 14770310.
- lysine [cytosol] + Na+ [extracellular] + valine [extracellular] => lysine [extracellular] + Na+ [cytosol] + valine [cytosol]. MAR05887, encoded by SLC7A6. PMID 14770309, 14770310.
- lysine [extracellular] + valine [cytosol] => lysine [cytosol] + valine [extracellular]. MAR05919, encoded by SLC7A9 and SLC7A6 and SLC3A1. PMID 14770309, 14770310.
- lysine [cytosol] + Na+ [extracellular] + threonine [extracellular] => lysine [extracellular] + Na+ [cytosol] + threonine [cytosol]. MAR05892, encoded by SLC7A6. PMID 14770309, 14770310.
- lysine [extracellular] + threonine [cytosol] => lysine [cytosol] + threonine [extracellular]. MAR05920, encoded by SLC7A9 and SLC7A6 and SLC3A1. PMID 14770309, 14770310.
- lysine [cytosol] + ornithine [mitochondria] + H+ [inner mitochondria] => H+ [mitochondria] + lysine [mitochondria] + ornithine [cytosol]. MAR06302, encoded by SLC25A15. PMID 14598172.
- lysine [mitochondria] + ornithine [cytosol] + H+ [inner mitochondria] => H+ [mitochondria] + lysine [cytosol] + ornithine [mitochondria]. MAR06301, encoded by SLC25A15. PMID 14598172.